Cardiolipin Biosynthesis CL(18:4(6Z,9Z,12Z,15Z)/18:4(6Z,9Z,12Z,15Z)/18:2(9Z,12Z)/22:5(7Z,10Z,13Z,16Z,19Z)) (SMP0660688)

Organism: Rattus norvegicus
Category: Metabolite Pathway / Metabolic

Description:
Cardiolipin (CL) is an important component of the inner mitochondrial membrane where it constitutes about 20% of the total lipid composition. It is essential for the optimal function of numerous enzymes that are involved in mitochondrial energy metabolism (Wikipedia). Cardiolipin biosynthesis occurs mainly in the mitochondria, but there also exists an alternative synthesis route for CDP-diacylglycerol that takes place in the endoplasmic reticulum. This second route may supplement this pathway. All membrane-localized enzymes are coloured dark green in the image. First, dihydroxyacetone phosphate (or glycerone phosphate) from glycolysis is used by the cytosolic enzyme glycerol-3-phosphate dehydrogenase [NAD(+)] to synthesize sn-glycerol 3-phosphate. Second, the mitochondrial outer membrane enzyme glycerol-3-phosphate acyltransferase esterifies an acyl-group to the sn-1 position of sn-glycerol 3-phosphate to form 1-acyl-sn-glycerol 3-phosphate (lysophosphatidic acid or LPA). Third, the enzyme 1-acyl-sn-glycerol-3-phosphate acyltransferase converts LPA into phosphatidic acid (PA or 1,2-diacyl-sn-glycerol 3-phosphate) by esterifying an acyl-group to the sn-2 position of the glycerol backbone. PA is then transferred to the inner mitochondrial membrane to continue cardiolipin synthesis. Fourth, magnesium-dependent phosphatidate cytidylyltransferase catalyzes the conversion of PA into CDP-diacylglycerol. Fifth, CDP-diacylglycerol--glycerol-3-phosphate 3-phosphatidyltransferase synthesizes phosphatidylglycerophosphate (PGP). Sixth, phosphatidylglycerophosphatase and protein-tyrosine phosphatase dephosphorylates PGP to form phosphatidylglycerol (PG). Last, cardiolipin synthase catalyzes the synthesis of cardiolipin by transferring a phosphatidyl group from a second CDP-diacylglycerol to PG. It requires a divalent metal cation cofactor.

References:
PMID 15057822, PMID 22673903, PMID 15489334, PMID 15632090